One subsystem of 851.301 (emmamglass/Bacterial_Pathogens_GENRE_Database), a genome-scale metabolic model of Fusobacterium nucleatum: 47 reactions and 53 genes.
The model file names no subsystems; reactions are grouped by the subsystem or pathway that their identifiers have in BiGG, VMH, KEGG or MetaCyc, so a group may be only a fragment of its pathway.
The model names genes by KEGG entries, such as phy:AJ81_04375. These are probably homologs, not this organism's own genes.

reaction | equation | compartment | EC | gene rule | PMID
rxn11665 | Mg-Protoporphyrin IX 13-monomethyl ester + H2O + A ⇌ 13(1)-Hydroxy-Mg-protoporphyrin IX 13-monomethyl ester + AH2 | cytosol | - | phy:AJ81_04375 or mxa:MXAN_4597 or meb:Abm4_1311 or mem:Memar_2393 or mcub:MCBB_0529 or thq:T2812B_06020 or win:WPG_0958 | -
rxn11666 | 13(1)-Hydroxy-Mg-protoporphyrin IX 13-monomethyl ester + A ⇌ 13(1)-Oxo-Mg-protoporphyrin IX 13-monomethyl ester + AH2 | cytosol | - | phy:AJ81_04375 or mxa:MXAN_4597 or meb:Abm4_1311 or mem:Memar_2393 or mcub:MCBB_0529 or thq:T2812B_06020 or win:WPG_0958 | -
rxn11667 | 13(1)-Oxo-Mg-protoporphyrin IX 13-monomethyl ester + A ⇌ Divinylprotochlorophyllide + AH2 | cytosol | - | phy:AJ81_04375 or mxa:MXAN_4597 or meb:Abm4_1311 or mem:Memar_2393 or mcub:MCBB_0529 or thq:T2812B_06020 or win:WPG_0958 | -
S-Adenosyl-L-methionine:precorrin-3B C17-methyltransferase | Precorrin 3B + S-Adenosyl-L-methionine ⇌ Precorrin 4 + S-Adenosyl-homocysteine + 2 H+ | cytosol | 2.1.1.131 | fhw:RN87_06970 | -
S-Adenosyl-L-methionine:precorrin-4 C20-methyltransferase | Precorrin 2 + S-Adenosyl-L-methionine ⇌ Precorrin 3A + S-Adenosyl-homocysteine + H+ | cytosol | 2.1.1.130 | fhw:RN87_06930 | -
S-adenosyl-L-methionine:cobalt-factor-II C20-methyltransferase | Cobalt-precorrin 2 + S-Adenosyl-L-methionine ⇌ Cobalt-factor III + S-Adenosyl-homocysteine + H+ | cytosol | 2.1.1.151 | fhw:RN87_06930 | -
precorrin-3B C17-methyltransferase | Cobalt-precorrin 3 + S-Adenosyl-L-methionine ⇌ Cobalt-precorrin 4 + S-Adenosyl-homocysteine + H+ | cytosol | 2.1.1.131 | fhw:RN87_06970 | -
rxn07588 | S-Adenosyl-L-methionine + Cobalt-precorrin 6B ⇌ Cobalt-precorrin 7 + S-Adenosyl-homocysteine + H+ | cytosol | 2.1.1.-, 2.1.1.132 | fhw:RN87_06910 or aamb:D1866_05045 | -
S-Adenosyl-L-Methionine:Precorrin-7 C15-Methyltransferase (C-12-Decarboxylating) | S-Adenosyl-L-methionine + Cobalt-precorrin 7 ⇌ CO2 + S-Adenosyl-homocysteine + Cobalt-precorrin 8 | cytosol | 2.1.1.196 | fus:HMPREF0409_00688 | -
S-Adenosyl-L-Methionine:Cobalt-Precorrin-5B (C1)-Methyltransferase | Cobalt-precorrin 5B + S-Adenosyl-L-methionine ⇌ Cobalt-precorrin 6 + S-Adenosyl-homocysteine + H+ | cytosol | 2.1.1.195 | fpd:CTM68_01475 or fpra:CG447_11805 or pth:PTH_0951 or fpr:FP2_02770 or fpa:FPR_29210 | -
S-adenosyl-L-methionine:precorrin-4 C11 methyltransferase | S-Adenosyl-L-methionine + Precorrin 4 ⇌ Precorrin 5 + S-Adenosyl-homocysteine + H+ | cytosol | 2.1.1.133 | fpd:CTM68_01520 or mif:Metin_1179 | -
Precorrin-4 C11-Methyltransferase | S-Adenosyl-L-methionine + Cobalt-precorrin 4 ⇌ Cobalt-precorrin 5 + S-Adenosyl-homocysteine | cytosol | 2.1.1.133 | fpd:CTM68_01520 or mif:Metin_1179 | -
Uroporphyrinogen Methyltransferase | 2 S-Adenosyl-L-methionine + UroporphyrinogenIII ⇌ 2 S-Adenosyl-homocysteine + H+ + Precorrin 2 | cytosol | 2.1.1.107 | fhw:RN87_09245 | -
S-Adenosyl-L-methionine:uroporphyrin-III C-methyltransferase | NAD + Precorrin 2 ⇌ NADH + 2 H+ + Sirohydrochlorin | cytosol | 1.3.1.76 | fnu:FN0539 | -
Anaerobic Cobalt Chelatase | Co2+ + Sirohydrochlorin ⇌ 2 H+ + Cobalt-precorrin 2 | cytosol | 4.99.1.3 | fnu:FN1263 or kal:KALB_1452 or vbc:C5Q97_14600 | -
Sirohydrochlorin Ferrochelatase | Fe2+ + Sirohydrochlorin ⇌ Siroheme + 2 H+ | cytosol | 4.99.1.4 | fnu:FN0539 | -
Cobalt-Precorrin5A Hydrolase | H2O + Cobalt-precorrin 5 ⇌ H+ + Acetaldehyde + Cobalt-precorrin 5B | cytosol | 3.7.1.12 | fhw:RN87_06965 | -
precorrin-6A reductase | NADPH + 2 H+ + Cobalt-precorrin 6 ⇌ Cobalt-precorrin 6B + NADP | cytosol | 1.3.1.54 | fhw:RN87_06975 | -
precorrin-8X methylmutase | Cobalt-precorrin 8 ⇌ Cobyrinate + H+ | cytosol | 5.4.1.2, 5.4.99.60 | fhw:RN87_06860 | -
Cobyrinate:L-Glutamine Amido-Ligase (Adp-Forming) | 2 H2O + 2 ATP + 2 L-Glutamine + Cobyrinate ⇌ Cob(II)yrinate diamide + 2 ADP + 2 Phosphate + 2 L-Glutamate + 2 H+ | cytosol | 6.3.5.11 | fhw:RN87_06850 | -
adenosylcobyric acid synthase (glutamine-hydrolysing) | 4 H2O + 4 L-Glutamine + Adenosyl cobyrinate diamide + 4 ATP ⇌ Adenosylcobyric acid + 4 L-Glutamate + 4 ADP + 4 Phosphate + 4 H+ | cytosol | 6.3.5.10 | fhw:RN87_06830 or fhw:RN87_01775 | -
rxn06887 | 2 H2O + 2 ATP + 2 L-Glutamine + Hydrogenobyrinate ⇌ Hydrogenobyrinate diamide + 2 ADP + 2 Phosphate + 2 L-Glutamate + 2 H+ | cytosol | 6.3.5.9 | fhw:RN87_06850 | -
Glutamate--Trna Ligase | ATP + L-Glutamate + tRNA-Glu ⇌ PPi + AMP + H+ + L-Glutamyl-tRNA-Glu | cytosol | 6.1.1.17, 6.1.1.24 | fnu:FN1340 | -
L-Glutamate-Semialdehyde: Nadp+ Oxidoreductase(L-Glutamyl-Trna(Glu)-Forming) | L-Glutamyl-tRNA-Glu + NADPH + H+ ⇌ L-Glutamate1-semialdehyde + tRNA-Glu + NADP | cytosol | 1.2.1.70 | fhw:RN87_09260 | -
(S)-4-Amino-5-oxopentanoate 4,5-aminomutase | L-Glutamate1-semialdehyde ⇌ 5-Aminolevulinate | cytosol | 5.4.3.8 | fhw:RN87_05680 | -
5-Aminolevulinate hydro-lyase(adding 5-aminolevulinate and | 2 5-Aminolevulinate → 2 H2O + H+ + Porphobilinogen | cytosol | 4.2.1.24 | fus:HMPREF0409_00168 | -
(4-[2-carboxyethyl]-3-[carboxymethyl]pyrrol-2-yl)methyltransferase (hydrolysing) | 4 Porphobilinogen + H2O → Hydroxymethylbilane + 4 NH3 | cytosol | 2.5.1.61, 4.3.1.8 | fnc:HMPREF0946_00635 | -
Hydroxymethylbilane hydro-lyase(cyclizing) | Hydroxymethylbilane ⇌ UroporphyrinogenIII + H2O | cytosol | 4.2.1.75 | ial:IALB_0540 or fhw:RN87_09245 | -
Uroporphyrinogen Iii Decarboxylase | 4 H+ + UroporphyrinogenIII → 4 CO2 + CoproporphyrinogenIII | cytosol | 4.1.1.37 | - | -
Coproporphyrinogen-Iii:S-Adenosyl-L-Methionine Oxidoreductase(Decarboxylating) | CoproporphyrinogenIII + 2 S-Adenosyl-L-methionine ⇌ ProtoporphyrinogenIX + 2 5'-Deoxyadenosine + 2 CO2 + 2 L-Methionine | cytosol | 1.3.98.3, 1.3.99.22 | stab:STABA_v1c04150 or phx:KGNDJEFE_01857 or fus:HMPREF0409_01445 or fhw:RN87_05825 | -
protoporphyrinogen IX:menaquinone oxidoreductase | 3 mql7 + ProtoporphyrinogenIX ⇌ Protoporphyrin + 3 Menaquinol | cytosol | 1.3.5.3 | kol:Kole_0641 | -
Magnesium-protoporphyrin IX chelatase | Mg + H2O + ATP + Protoporphyrin ⇌ Mg-protoporphyrin IX + ADP + Phosphate + 3 H+ | cytosol | 6.6.1.1 | abri:DFR85_08545 or paut:Pdca_14000 | -
Adenosylcobinamide-Phosphate Synthase | (R)-1-Aminopropan-2-yl phosphate + ATP + Adenosylcobyric acid ⇌ Adenosyl cobinamide phosphate + ADP + Phosphate + H+ | cytosol | 6.3.1.10 | fhw:RN87_06840 | -
rxn04413 | GTP + Adenosyl cobinamide ⇌ GDP + H+ + Adenosyl cobinamide phosphate | cytosol | 2.7.1.156 | fnc:HMPREF0946_00386 | -
Adenosyl cobinamide phosphate guanyltransferase | GTP + Adenosyl cobinamide phosphate ⇌ Adenosylcobinamide-GDP + PPi | cytosol | 2.7.7.62 | fnc:HMPREF0946_00386 | -
Cobs | Adenosylcobinamide-GDP + alpha-Ribazole ⇌ H+ + GMP + Calomide | cytosol | 2.7.8.26 | fhw:RN87_07790 | -
Atp:Cob(I)Alamin Co-Beta-Adenosyltransferase | Cbl + ATP ⇌ Calomide + Triphosphate | cytosol | 2.5.1.17 | fhw:RN87_01540 or fhw:RN87_03135 or fhw:RN87_10570 or tto:Thethe_02117 | -
ATP:cobinamide Cobeta-adenosyltransferase | Cobinamide + ATP ⇌ Triphosphate + Adenosyl cobinamide | cytosol | 2.5.1.17 | fhw:RN87_03135 or fhw:RN87_10570 or tto:Thethe_02117 | -
ATP:cob(I)yrinic acid-a,c-diamide Cobeta-adenosyltransferase | Cob(I)yrinate diamide + ATP ⇌ Adenosyl cobyrinate diamide + Triphosphate | cytosol | 2.5.1.17 | fhw:RN87_03135 or fhw:RN87_10570 or tto:Thethe_02117 | -
adenosylcobyric acid:(R)-1-aminopropan-2-ol ligase (ADP-forming) | 1-Aminopropan-2-ol + ATP + Adenosylcobyric acid ⇌ Adenosyl cobinamide + ADP + Phosphate + H+ | cytosol | 6.3.1.10 | fhw:RN87_06840 | -
Adenosyl cobinamide kinase | Adenosyl cobinamide + ATP ⇌ Adenosyl cobinamide phosphate + ADP + H+ | cytosol | 2.7.1.156 | fnc:HMPREF0946_00386 | -
Precorrin 8X 11,12-methylmutase | Precorrin 8 + 3 H+ ⇌ Hydrogenobyrinate | cytosol | 5.4.1.2, 5.4.99.61 | fhw:RN87_06860 | -
precorrin-6Y:NADP+ oxidoreductase | Precorrin 6B + NADP ⇌ Precorrin 6A + NADPH + H+ | cytosol | 1.3.1.54 | fhw:RN87_06975 | -
CobT | Dimethylbenzimidazole + Nicotinate ribonucleotide ⇌ alpha-Ribazole 5'-phosphate + H+ + Niacin | cytosol | 2.4.2.21 | fhw:RN87_07780 | -
alpha-ribazole 5-phosphate phosphatase | H2O + alpha-Ribazole 5'-phosphate → alpha-Ribazole + Phosphate | cytosol | 3.1.3.73 | fus:HMPREF0409_00619 | -
L-threonine-O-3-phosphate carboxy-lyase | L-Threonine phosphate + H+ → CO2 + (R)-1-Aminopropan-2-yl phosphate | cytosol | 4.1.1.81 | fne:FSDG_00491 | -
Fe(II):oxygen oxidoreductase | 4 Fe2+ + O2 + 4 H+ ⇌ 4 fe3 + 2 H2O | cytosol | 1.16.3.1 | - | -

Genes: fhw:RN87_06830, fhw:RN87_01775, fhw:RN87_06930, phy:AJ81_04375, mxa:MXAN_4597, meb:Abm4_1311, mem:Memar_2393, mcub:MCBB_0529, thq:T2812B_06020, win:WPG_0958, fhw:RN87_06970, fhw:RN87_06910, aamb:D1866_05045, fus:HMPREF0409_00688, fpd:CTM68_01475, fpra:CG447_11805, pth:PTH_0951, fpr:FP2_02770, fpa:FPR_29210, stab:STABA_v1c04150, phx:KGNDJEFE_01857, fus:HMPREF0409_01445, fhw:RN87_05825, kol:Kole_0641, fhw:RN87_06860, fhw:RN87_01540, fhw:RN87_03135, fhw:RN87_10570, tto:Thethe_02117, fhw:RN87_06840, fhw:RN87_06975, fnc:HMPREF0946_00635, fhw:RN87_07780, abri:DFR85_08545, paut:Pdca_14000, fne:FSDG_00491, fnu:FN1263, kal:KALB_1452, vbc:C5Q97_14600, fhw:RN87_09260, fus:HMPREF0409_00619, fhw:RN87_07790, fnu:FN0539, fnc:HMPREF0946_00386, fhw:RN87_06850, ial:IALB_0540, fhw:RN87_09245, fnu:FN1340, fpd:CTM68_01520, mif:Metin_1179, fus:HMPREF0409_00168, fhw:RN87_05680, fhw:RN87_06965

Subsystem: Porphyrin and chlorophyll metabolism